A KEGG organism pathway
Organism: Corynebacterium zhongnanshanii (Prokaryotes > Bacteria > Actinomycetota > Corynebacterium) (part 1 of 5)
Genes are placed on KEGG's reference pathway by orthology. The organism may not use every step.

## Reaction sequence 1
(1) Acetyl-CoA + Oxaloacetate <=> Citrate. Citrate + CoA <=> Acetyl-CoA + H2O + Oxaloacetate (R00351, EC 2.3.3.1). Catalysed by citrate synthase: IAU67_02065.
(2) Citrate <=> Isocitrate. Citrate <=> cis-Aconitate + H2O (R01325, EC 4.2.1.3). Catalysed by aconitate hydratase A / 2-methylisocitrate dehydratase: acnA (IAU67_04410). Then: Isocitrate <=> cis-Aconitate + H2O (R01900, EC 4.2.1.3). Catalysed by aconitate hydratase A / 2-methylisocitrate dehydratase: acnA. Alternatively: Citrate <=> Isocitrate (R01324, EC 4.2.1.3). Catalysed by aconitate hydratase A / 2-methylisocitrate dehydratase: acnA.
(3) Isocitrate <=> 2-Oxoglutarate. Isocitrate + NADP+ <=> Oxalosuccinate + NADPH + H+ (R01899, EC 1.1.1.42). Catalysed by isocitrate dehydrogenase: IAU67_07690. Then: Oxalosuccinate <=> 2-Oxoglutarate + CO2 (R00268, EC 1.1.1.42). Catalysed by isocitrate dehydrogenase: IAU67_07690. Alternatively: Isocitrate + NADP+ <=> 2-Oxoglutarate + CO2 + NADPH + H+ (R00267, EC 1.1.1.42). Catalysed by isocitrate dehydrogenase: IAU67_07690.
(4) 2-Oxoglutarate + Enzyme N6-(lipoyl)lysine => [Dihydrolipoyllysine-residue succinyltransferase] S-succinyldihydrolipoyllysine. 2-Oxoglutarate + Thiamin diphosphate <=> 3-Carboxy-1-hydroxypropyl-ThPP + CO2 (R00621, EC 1.2.4.2). Catalysed by multifunctional 2-oxoglutarate metabolism enzyme: IAU67_06210. Then: 3-Carboxy-1-hydroxypropyl-ThPP + Enzyme N6-(lipoyl)lysine <=> [Dihydrolipoyllysine-residue succinyltransferase] S-succinyldihydrolipoyllysine + Thiamin diphosphate (R03316, EC 1.2.4.2). Catalysed by multifunctional 2-oxoglutarate metabolism enzyme: IAU67_06210. Alternatively: 2-Oxoglutarate + Enzyme N6-(lipoyl)lysine <=> [Dihydrolipoyllysine-residue succinyltransferase] S-succinyldihydrolipoyllysine + CO2 (R01700, EC 1.2.4.2). Catalysed by multifunctional 2-oxoglutarate metabolism enzyme: IAU67_06210.
(5) [Dihydrolipoyllysine-residue succinyltransferase] S-succinyldihydrolipoyllysine => Succinyl-CoA + Enzyme N6-(dihydrolipoyl)lysine. Succinyl-CoA + Enzyme N6-(dihydrolipoyl)lysine <=> CoA + [Dihydrolipoyllysine-residue succinyltransferase] S-succinyldihydrolipoyllysine (R02570, EC 2.3.1.61). Catalysed by multifunctional 2-oxoglutarate metabolism enzyme: IAU67_06210.
(6) Enzyme N6-(dihydrolipoyl)lysine <=> Enzyme N6-(lipoyl)lysine. Enzyme N6-(dihydrolipoyl)lysine + NAD+ <=> Enzyme N6-(lipoyl)lysine + NADH + H+ (R07618, EC 1.8.1.4). Catalysed by dihydrolipoyl dehydrogenase: lpdA (IAU67_09180).
(7) Succinyl-CoA <=> Succinate. ATP + Succinate + CoA <=> ADP + Orthophosphate + Succinyl-CoA (R00405, EC 6.2.1.5). Catalysed by succinyl-CoA synthetase alpha subunit: sucD (IAU67_02795); succinyl-CoA synthetase beta subunit: sucC (IAU67_02800). Alternatively: Succinyl-CoA + Acetate <=> Acetyl-CoA + Succinate (R10343, EC 2.8.3.18). Catalysed by succinyl-CoA:acetate CoA-transferase: IAU67_01895.
(8) Succinate <=> Fumarate. Quinone + Succinate <=> Hydroquinone + Fumarate (R02164, EC 1.3.5.1). Catalysed by succinate dehydrogenase flavoprotein subunit: IAU67_09075; succinate dehydrogenase iron-sulfur subunit: IAU67_09070; succinate dehydrogenase cytochrome b subunit: IAU67_09080.
(9) Fumarate <=> (S)-Malate. (S)-Malate <=> Fumarate + H2O (R01082, EC 4.2.1.2). Catalysed by fumarate hydratase, class II: IAU67_06505.
(10) (S)-Malate <=> Oxaloacetate. (S)-Malate + NAD+ <=> Oxaloacetate + NADH + H+ (R00342, EC 1.1.1.37). Catalysed by malate dehydrogenase: IAU67_02640. Alternatively: (S)-Malate + Quinone <=> Oxaloacetate + Hydroquinone (R00361, EC 1.1.5.4). Catalysed by malate dehydrogenase (quinone): mqo (IAU67_05275).

## Reaction sequence 2 (genes listed for only part of it)
(1) GTP <=> Formamidopyrimidine nucleoside triphosphate. GTP + H2O <=> Formamidopyrimidine nucleoside triphosphate (R00428, EC 3.5.4.16). Catalysed by GTP cyclohydrolase IA: folE (IAU67_01455).
(2) Formamidopyrimidine nucleoside triphosphate <=> 2,5-Diaminopyrimidine nucleoside triphosphate. Formamidopyrimidine nucleoside triphosphate + H2O <=> 2,5-Diaminopyrimidine nucleoside triphosphate + Formate (R05046, EC 3.5.4.16). Catalysed by GTP cyclohydrolase IA: folE.
(3) 2,5-Diaminopyrimidine nucleoside triphosphate <=> 2,5-Diamino-6-(5'-triphosphoryl-3',4'-trihydroxy-2'-oxopentyl)-amino-4-oxopyrimidine (R05048, EC 3.5.4.16). Catalysed by GTP cyclohydrolase IA: folE.
(4) 2,5-Diamino-6-(5'-triphosphoryl-3',4'-trihydroxy-2'-oxopentyl)-amino-4-oxopyrimidine <=> 7,8-Dihydroneopterin 3'-triphosphate. 7,8-Dihydroneopterin 3'-triphosphate + H2O <=> 2,5-Diamino-6-(5'-triphosphoryl-3',4'-trihydroxy-2'-oxopentyl)-amino-4-oxopyrimidine (R04639, EC 3.5.4.16). Catalysed by GTP cyclohydrolase IA: folE.
(5) 7,8-Dihydroneopterin 3'-triphosphate <=> Dihydroneopterin phosphate. Reaction R04638. No gene is listed for this step.
(6) Dihydroneopterin phosphate <=> 7,8-Dihydroneopterin. Reaction R04621. No gene is listed for this step.
- Alternative to steps 5-6: 7,8-Dihydroneopterin 3'-triphosphate <=> 7,8-Dihydroneopterin. 7,8-Dihydroneopterin 3'-triphosphate + 3 H2O <=> 7,8-Dihydroneopterin + 3 Orthophosphate (R04620, EC 3.1.3.1). Catalysed by alkaline phosphatase D: IAU67_00655.
(7) 7,8-Dihydroneopterin <=> 6-(Hydroxymethyl)-7,8-dihydropterin. 7,8-Dihydroneopterin <=> Glycolaldehyde + 6-(Hydroxymethyl)-7,8-dihydropterin (R03504, EC 4.1.2.25). Catalysed by 7,8-dihydroneopterin aldolase/epimerase/oxygenase: folB (IAU67_01465).
(8) 6-(Hydroxymethyl)-7,8-dihydropterin <=> 6-Hydroxymethyl-7,8-dihydropterin diphosphate. ATP + 6-(Hydroxymethyl)-7,8-dihydropterin <=> AMP + 6-Hydroxymethyl-7,8-dihydropterin diphosphate (R03503, EC 2.7.6.3). Catalysed by 2-amino-4-hydroxy-6-hydroxymethyldihydropteridine diphosphokinase: folK (IAU67_01470).
(9) From the product of step 7: 6-(Hydroxymethyl)-7,8-dihydropterin <=> Dihydropteroate. 6-(Hydroxymethyl)-7,8-dihydropterin + 4-Aminobenzoate <=> Dihydropteroate + H2O (R03066, EC 2.5.1.15). Catalysed by dihydropteroate synthase: folP (IAU67_01460).
(10) From the product of step 8: 6-Hydroxymethyl-7,8-dihydropterin diphosphate <=> Dihydropteroate. 6-Hydroxymethyl-7,8-dihydropterin diphosphate + 4-Aminobenzoate <=> Diphosphate + Dihydropteroate (R03067, EC 2.5.1.15). Catalysed by dihydropteroate synthase: folP.
(11) Dihydropteroate <=> Dihydrofolate. ATP + Dihydropteroate + L-Glutamate <=> ADP + Orthophosphate + Dihydrofolate (R02237, EC 6.3.2.12, 6.3.2.17). Catalysed by dihydrofolate synthase / folylpolyglutamate synthase: IAU67_02655.
(12) Dihydrofolate <=> Tetrahydrofolate. Tetrahydrofolate + NAD+ <=> Dihydrofolate + NADH + H+ (R00936, EC 1.5.1.3). Catalysed by dihydrofolate reductase: IAU67_02195. Alternatively: Tetrahydrofolate + NADP+ <=> Dihydrofolate + NADPH + H+ (R00939, EC 1.5.1.3). Catalysed by dihydrofolate reductase: IAU67_02195.

## Reaction sequence 3
(1) beta-D-Glucose 6-phosphate <=> D-Glucono-1,5-lactone 6-phosphate. beta-D-Glucose 6-phosphate + NADP+ <=> D-Glucono-1,5-lactone 6-phosphate + NADPH + H+ (R02736, EC 1.1.1.363, 1.1.1.49). Catalysed by glucose-6-phosphate 1-dehydrogenase: IAU67_04520. Alternatively: beta-D-Glucose 6-phosphate + NAD+ <=> D-Glucono-1,5-lactone 6-phosphate + NADH + H+ (R10907, EC 1.1.1.363). Catalysed by glucose-6-phosphate 1-dehydrogenase: IAU67_04520.
(2) D-Glucono-1,5-lactone 6-phosphate <=> 6-Phospho-D-gluconate. D-Glucono-1,5-lactone 6-phosphate + H2O <=> 6-Phospho-D-gluconate (R02035, EC 3.1.1.31). Catalysed by 6-phosphogluconolactonase: pgl (IAU67_04530).
(3) 6-Phospho-D-gluconate <=> D-Ribulose 5-phosphate. 6-Phospho-D-gluconate + NADP+ <=> D-Ribulose 5-phosphate + CO2 + NADPH + H+ (R01528, EC 1.1.1.44). Catalysed by 6-phosphogluconate dehydrogenase: gndA (IAU67_04125). Alternatively: 6-Phospho-D-gluconate + NAD+ <=> D-Ribulose 5-phosphate + CO2 + NADH + H+ (R10221, EC 1.1.1.343). Catalysed by 6-phosphogluconate dehydrogenase: gndA.
(4) D-Ribulose 5-phosphate <=> D-Xylulose 5-phosphate (R01529, EC 5.1.3.1). Catalysed by ribulose-phosphate 3-epimerase: rpe (IAU67_04600).
(5) From the product of step 3: D-Ribulose 5-phosphate <=> D-Ribose 5-phosphate. D-Ribose 5-phosphate <=> D-Ribulose 5-phosphate (R01056, EC 5.3.1.6). Catalysed by ribose 5-phosphate isomerase B: IAU67_02585.
(6) D-Ribose 5-phosphate + D-Xylulose 5-phosphate <=> Sedoheptulose 7-phosphate + D-Glyceraldehyde 3-phosphate. Sedoheptulose 7-phosphate + D-Glyceraldehyde 3-phosphate <=> D-Ribose 5-phosphate + D-Xylulose 5-phosphate (R01641, EC 2.2.1.1). Catalysed by transketolase: IAU67_04510.
(7) Sedoheptulose 7-phosphate + D-Glyceraldehyde 3-phosphate <=> D-Erythrose 4-phosphate + D-Fructose 6-phosphate (R08575, EC 2.2.1.2). Catalysed by transaldolase: tal (IAU67_04515).
(8) D-Erythrose 4-phosphate + D-Xylulose 5-phosphate <=> D-Fructose 6-phosphate + D-Glyceraldehyde 3-phosphate. D-Fructose 6-phosphate + D-Glyceraldehyde 3-phosphate <=> D-Erythrose 4-phosphate + D-Xylulose 5-phosphate (R01067, EC 2.2.1.1). Catalysed by transketolase: IAU67_04510.
(9) D-Fructose 6-phosphate <=> alpha-D-Glucose 6-phosphate. alpha-D-Glucose 6-phosphate <=> D-Fructose 6-phosphate (R13199, EC 5.3.1.9). Catalysed by glucose-6-phosphate isomerase: pgi (IAU67_02220).
(10) alpha-D-Glucose 6-phosphate <=> beta-D-Glucose 6-phosphate (R02739, EC 5.3.1.9). Catalysed by glucose-6-phosphate isomerase: pgi.

## Reaction sequence 4
(1) Pyruvate <=> (S)-2-Acetolactate. (S)-2-Acetolactate + CO2 <=> 2 Pyruvate (R00226, EC 2.2.1.6). Catalysed by acetolactate synthase I/II/III large subunit: IAU67_05855; acetolactate synthase I/III small subunit: ilvN (IAU67_05850).
(2) (S)-2-Acetolactate <=> 3-Hydroxy-3-methyl-2-oxobutanoic acid (R05071, EC 1.1.1.86). Catalysed by ketol-acid reductoisomerase: ilvC (IAU67_05845).
(3) 3-Hydroxy-3-methyl-2-oxobutanoic acid => (R)-2,3-Dihydroxy-3-methylbutanoate. (R)-2,3-Dihydroxy-3-methylbutanoate + NADP+ <=> 3-Hydroxy-3-methyl-2-oxobutanoic acid + NADPH + H+ (R04440, EC 1.1.1.86). Catalysed by ketol-acid reductoisomerase: ilvC.
- Alternative to steps 2-3: (S)-2-Acetolactate => (R)-2,3-Dihydroxy-3-methylbutanoate. (R)-2,3-Dihydroxy-3-methylbutanoate + NADP+ <=> (S)-2-Acetolactate + NADPH + H+ (R04439, EC 1.1.1.86). Catalysed by ketol-acid reductoisomerase: ilvC.
(4) (R)-2,3-Dihydroxy-3-methylbutanoate <=> 3-Methyl-2-oxobutanoic acid. (R)-2,3-Dihydroxy-3-methylbutanoate <=> 3-Methyl-2-oxobutanoic acid + H2O (R04441, EC 4.2.1.9). Catalysed by dihydroxy-acid dehydratase: ilvD (IAU67_05870).
(5) 3-Methyl-2-oxobutanoic acid <=> L-Valine. L-Valine + 2-Oxoglutarate <=> 3-Methyl-2-oxobutanoic acid + L-Glutamate (R01214, EC 2.6.1.42). Catalysed by branched-chain amino acid aminotransferase: IAU67_03205.
(6) New starting compound: 2-Oxobutanoate <=> (S)-2-Aceto-2-hydroxybutanoate. Pyruvate + 2-Oxobutanoate <=> (S)-2-Aceto-2-hydroxybutanoate + CO2 (R08648, EC 2.2.1.6). Catalysed by acetolactate synthase I/II/III large subunit: IAU67_05855; acetolactate synthase I/III small subunit: ilvN.
(7) (S)-2-Aceto-2-hydroxybutanoate <=> (R)-3-Hydroxy-3-methyl-2-oxopentanoate (R05069, EC 1.1.1.86). Catalysed by ketol-acid reductoisomerase: ilvC.
(8) (R)-3-Hydroxy-3-methyl-2-oxopentanoate => (R)-2,3-Dihydroxy-3-methylpentanoate. (R)-2,3-Dihydroxy-3-methylpentanoate + NADP+ <=> (R)-3-Hydroxy-3-methyl-2-oxopentanoate + NADPH + H+ (R05068, EC 1.1.1.86). Catalysed by ketol-acid reductoisomerase: ilvC.
(9) (R)-2,3-Dihydroxy-3-methylpentanoate <=> (S)-3-Methyl-2-oxopentanoic acid. (R)-2,3-Dihydroxy-3-methylpentanoate <=> (S)-3-Methyl-2-oxopentanoic acid + H2O (R05070, EC 4.2.1.9). Catalysed by dihydroxy-acid dehydratase: ilvD.
(10) (S)-3-Methyl-2-oxopentanoic acid <=> L-Isoleucine. L-Isoleucine + 2-Oxoglutarate <=> (S)-3-Methyl-2-oxopentanoic acid + L-Glutamate (R02199, EC 2.6.1.42). Catalysed by branched-chain amino acid aminotransferase: IAU67_03205.

## Reaction sequence 5
(1) alpha-D-Glucose <=> alpha-D-Glucose 6-phosphate. ATP + alpha-D-Glucose <=> ADP + alpha-D-Glucose 6-phosphate (R01786, EC 2.7.1.2). Catalysed by glucokinase: IAU67_03285. Alternatively: Polyphosphate + alpha-D-Glucose <=> Polyphosphate + alpha-D-Glucose 6-phosphate (R02189, EC 2.7.1.63). Catalysed by polyphosphate glucokinase: IAU67_04970.
(2) alpha-D-Glucose 6-phosphate <=> D-Fructose 6-phosphate. Reaction R13199 (pgi), as in step 9 of reaction sequence 3.
(3) D-Fructose 6-phosphate <=> D-Fructose 1,6-bisphosphate. ATP + D-Fructose 6-phosphate <=> ADP + D-Fructose 1,6-bisphosphate (R00756, EC 2.7.1.11). Catalysed by ATP-dependent phosphofructokinase / diphosphate-dependent phosphofructokinase: IAU67_05905.
(4) D-Fructose 1,6-bisphosphate <=> Glycerone phosphate + D-Glyceraldehyde 3-phosphate (R01068, EC 4.1.2.13). Catalysed by fructose-bisphosphate aldolase, class II: fbaA (IAU67_01170).
(5) Glycerone phosphate <=> D-Glyceraldehyde 3-phosphate. D-Glyceraldehyde 3-phosphate <=> Glycerone phosphate (R01015, EC 5.3.1.1). Catalysed by triosephosphate isomerase (TIM): IAU67_04540.
(6) D-Glyceraldehyde 3-phosphate <=> 3-Phospho-D-glyceroyl phosphate. D-Glyceraldehyde 3-phosphate + Orthophosphate + NAD+ <=> 3-Phospho-D-glyceroyl phosphate + NADH + H+ (R01061, EC 1.2.1.12). Catalysed by glyceraldehyde 3-phosphate dehydrogenase (phosphorylating): IAU67_03980, gap (IAU67_04550).
(7) 3-Phospho-D-glyceroyl phosphate <=> 3-Phospho-D-glycerate. ATP + 3-Phospho-D-glycerate <=> ADP + 3-Phospho-D-glyceroyl phosphate (R01512, EC 2.7.2.3). Catalysed by phosphoglycerate kinase: IAU67_04545.
(8) 3-Phospho-D-glycerate <=> 2-Phospho-D-glycerate. 2-Phospho-D-glycerate <=> 3-Phospho-D-glycerate (R01518, EC 5.4.2.11). Catalysed by 2,3-bisphosphoglycerate-dependent phosphoglycerate mutase: IAU67_08920.
(9) 2-Phospho-D-glycerate <=> Phosphoenolpyruvate. 2-Phospho-D-glycerate <=> Phosphoenolpyruvate + H2O (R00658, EC 4.2.1.11). Catalysed by enolase 1/2/3: eno (IAU67_06685).
(10) Phosphoenolpyruvate <=> Pyruvate. ATP + Pyruvate <=> ADP + Phosphoenolpyruvate (R00200, EC 2.7.1.40). Catalysed by pyruvate kinase: pyk (IAU67_03620).

## Reaction sequence 6
(1) 5-Phospho-alpha-D-ribose 1-diphosphate <=> 1-(5-Phospho-D-ribosyl)-ATP. 1-(5-Phospho-D-ribosyl)-ATP + Diphosphate <=> ATP + 5-Phospho-alpha-D-ribose 1-diphosphate (R01071, EC 2.4.2.17). Catalysed by ATP phosphoribosyltransferase: IAU67_04315.
(2) 1-(5-Phospho-D-ribosyl)-ATP <=> Phosphoribosyl-AMP. 1-(5-Phospho-D-ribosyl)-ATP + H2O <=> Phosphoribosyl-AMP + Diphosphate (R04035, EC 3.6.1.31). Catalysed by phosphoribosyl-ATP pyrophosphohydrolase: IAU67_04320.
(3) Phosphoribosyl-AMP <=> 5-(5-Phospho-D-ribosylaminoformimino)-1-(5-phosphoribosyl)-imidazole-4-carboxamide. Phosphoribosyl-AMP + H2O <=> 5-(5-Phospho-D-ribosylaminoformimino)-1-(5-phosphoribosyl)-imidazole-4-carboxamide (R04037, EC 3.5.4.19). Catalysed by phosphoribosyl-AMP cyclohydrolase: hisI (IAU67_03585).
(4) 5-(5-Phospho-D-ribosylaminoformimino)-1-(5-phosphoribosyl)-imidazole-4-carboxamide <=> N-(5'-Phospho-D-1'-ribulosylformimino)-5-amino-1-(5''-phospho-D-ribosyl)-4-imidazolecarboxamide (R04640, EC 5.3.1.16). Catalysed by phosphoribosyl isomerase A: priA (IAU67_03570).
(5) N-(5'-Phospho-D-1'-ribulosylformimino)-5-amino-1-(5''-phospho-D-ribosyl)-4-imidazolecarboxamide <=> D-erythro-1-(Imidazol-4-yl)glycerol 3-phosphate. N-(5'-Phospho-D-1'-ribulosylformimino)-5-amino-1-(5''-phospho-D-ribosyl)-4-imidazolecarboxamide + L-Glutamine <=> D-erythro-1-(Imidazol-4-yl)glycerol 3-phosphate + 1-(5'-Phosphoribosyl)-5-amino-4-imidazolecarboxamide + L-Glutamate (R04558, EC 4.3.2.10). Catalysed by imidazole glycerol-phosphate synthase subunit HisF: hisF (IAU67_03580); imidazole glycerol-phosphate synthase subunit HisH: hisH (IAU67_03565).
(6) D-erythro-1-(Imidazol-4-yl)glycerol 3-phosphate <=> 3-(Imidazol-4-yl)-2-oxopropyl phosphate. D-erythro-1-(Imidazol-4-yl)glycerol 3-phosphate <=> 3-(Imidazol-4-yl)-2-oxopropyl phosphate + H2O (R03457, EC 4.2.1.19). Catalysed by imidazoleglycerol-phosphate dehydratase: hisB (IAU67_03555).
(7) 3-(Imidazol-4-yl)-2-oxopropyl phosphate <=> L-Histidinol phosphate. L-Histidinol phosphate + 2-Oxoglutarate <=> 3-(Imidazol-4-yl)-2-oxopropyl phosphate + L-Glutamate (R03243, EC 2.6.1.9). Catalysed by histidinol-phosphate aminotransferase: hisC (IAU67_00680), IAU67_03550.
(8) L-Histidinol phosphate <=> L-Histidinol. L-Histidinol phosphate + H2O <=> L-Histidinol + Orthophosphate (R03013, EC 3.1.3.15). Catalysed by histidinol-phosphatase: hisN (IAU67_02225).
(9) L-Histidinol <=> L-Histidinal. L-Histidinol + NAD+ <=> L-Histidinal + NADH + H+ (R03012, EC 1.1.1.23). Catalysed by histidinol dehydrogenase: hisD (IAU67_03545).
(10) L-Histidinal <=> L-Histidine. L-Histidinal + H2O + NAD+ <=> L-Histidine + NADH + H+ (R01163, EC 1.1.1.23). Catalysed by histidinol dehydrogenase: hisD.

## Reaction sequence 7
(1) L-Aspartate <=> 4-Phospho-L-aspartate. ATP + L-Aspartate <=> ADP + 4-Phospho-L-aspartate (R00480, EC 2.7.2.4). Catalysed by aspartate kinase: IAU67_09530.
(2) 4-Phospho-L-aspartate <=> L-Aspartate 4-semialdehyde. L-Aspartate 4-semialdehyde + Orthophosphate + NADP+ <=> 4-Phospho-L-aspartate + NADPH + H+ (R02291, EC 1.2.1.11). Catalysed by aspartate-semialdehyde dehydrogenase: IAU67_09525.
(3) L-Aspartate 4-semialdehyde <=> (2S,4S)-4-Hydroxy-2,3,4,5-tetrahydrodipicolinate. L-Aspartate 4-semialdehyde + Pyruvate <=> (2S,4S)-4-Hydroxy-2,3,4,5-tetrahydrodipicolinate + H2O (R10147, EC 4.3.3.7). Catalysed by 4-hydroxy-tetrahydrodipicolinate synthase: dapA (IAU67_05170).
(4) (2S,4S)-4-Hydroxy-2,3,4,5-tetrahydrodipicolinate <=> 2,3,4,5-Tetrahydrodipicolinate. 2,3,4,5-Tetrahydrodipicolinate + NAD+ + H2O <=> (2S,4S)-4-Hydroxy-2,3,4,5-tetrahydrodipicolinate + NADH + H+ (R04198, EC 1.17.1.8). Catalysed by 4-hydroxy-tetrahydrodipicolinate reductase: IAU67_05180. Alternatively: 2,3,4,5-Tetrahydrodipicolinate + NADP+ + H2O <=> (2S,4S)-4-Hydroxy-2,3,4,5-tetrahydrodipicolinate + NADPH + H+ (R04199, EC 1.17.1.8). Catalysed by 4-hydroxy-tetrahydrodipicolinate reductase: IAU67_05180.
(5) 2,3,4,5-Tetrahydrodipicolinate <=> N-Succinyl-2-L-amino-6-oxoheptanedioate. Succinyl-CoA + 2,3,4,5-Tetrahydrodipicolinate + H2O <=> CoA + N-Succinyl-2-L-amino-6-oxoheptanedioate (R04365, EC 2.3.1.117). Catalysed by 2,3,4,5-tetrahydropyridine-2,6-dicarboxylate N-succinyltransferase: dapD (IAU67_06300).
(6) N-Succinyl-2-L-amino-6-oxoheptanedioate <=> N-Succinyl-LL-2,6-diaminoheptanedioate. N-Succinyl-LL-2,6-diaminoheptanedioate + 2-Oxoglutarate <=> N-Succinyl-2-L-amino-6-oxoheptanedioate + L-Glutamate (R04475, EC 2.6.1.17). Catalysed by acetylornithine/N-succinyldiaminopimelate aminotransferase: IAU67_03835; N-succinyldiaminopimelate aminotransferase: IAU67_04025.
(7) N-Succinyl-LL-2,6-diaminoheptanedioate <=> LL-2,6-Diaminoheptanedioate. N-Succinyl-LL-2,6-diaminoheptanedioate + H2O <=> Succinate + LL-2,6-Diaminoheptanedioate (R02734, EC 3.5.1.18). Catalysed by succinyl-diaminopimelate desuccinylase: IAU67_06290.
(8) LL-2,6-Diaminoheptanedioate <=> meso-2,6-Diaminoheptanedioate (R02735, EC 5.1.1.7). Catalysed by diaminopimelate epimerase: IAU67_05075.
(9) meso-2,6-Diaminoheptanedioate <=> L-Lysine. meso-2,6-Diaminoheptanedioate <=> L-Lysine + CO2 (R00451, EC 4.1.1.20). Catalysed by diaminopimelate decarboxylase: lysA (IAU67_06130).

## Reaction sequence 8
(1) Oxaloacetate <=> Phosphoenolpyruvate. GTP + Oxaloacetate <=> GDP + Phosphoenolpyruvate + CO2 (R00431, EC 4.1.1.32). Catalysed by phosphoenolpyruvate carboxykinase (GTP): IAU67_00775. Alternatively: ITP + Oxaloacetate <=> IDP + Phosphoenolpyruvate + CO2 (R00726, EC 4.1.1.32). Catalysed by phosphoenolpyruvate carboxykinase (GTP): IAU67_00775.
(2) Phosphoenolpyruvate <=> 2-Phospho-D-glycerate. Reaction R00658 (eno), as in step 9 of reaction sequence 5.
(3) 2-Phospho-D-glycerate <=> 3-Phospho-D-glycerate. Reaction R01518 (IAU67_08920), as in step 8 of reaction sequence 5.
(4) 3-Phospho-D-glycerate <=> 3-Phospho-D-glyceroyl phosphate. Reaction R01512 (IAU67_04545), as in step 7 of reaction sequence 5.
(5) 3-Phospho-D-glyceroyl phosphate <=> D-Glyceraldehyde 3-phosphate. Reaction R01061 (IAU67_03980, gap), as in step 6 of reaction sequence 5.
(6) D-Glyceraldehyde 3-phosphate <=> Glycerone phosphate. Reaction R01015 (IAU67_04540), as in step 5 of reaction sequence 5.
(7) Glycerone phosphate + D-Glyceraldehyde 3-phosphate <=> D-Fructose 1,6-bisphosphate. Reaction R01068 (fbaA), as in step 4 of reaction sequence 5.
(8) D-Fructose 1,6-bisphosphate <=> D-Fructose 6-phosphate. D-Fructose 1,6-bisphosphate + H2O <=> D-Fructose 6-phosphate + Orthophosphate (R00762, EC 3.1.3.11). Catalysed by fructose-1,6-bisphosphatase II: glpX (IAU67_06500).

## Reaction sequence 9
(1) D-Glyceraldehyde 3-phosphate + Pyruvate <=> 1-Deoxy-D-xylulose 5-phosphate. Pyruvate + D-Glyceraldehyde 3-phosphate <=> 1-Deoxy-D-xylulose 5-phosphate + CO2 (R05636, EC 2.2.1.7). Catalysed by 1-deoxy-D-xylulose-5-phosphate synthase: IAU67_04930.
(2) 1-Deoxy-D-xylulose 5-phosphate <=> 2-C-Methyl-D-erythritol 4-phosphate. 2-C-Methyl-D-erythritol 4-phosphate + NADP+ <=> 1-Deoxy-D-xylulose 5-phosphate + NADPH + H+ (R05688, EC 1.1.1.267). Catalysed by 1-deoxy-D-xylulose-5-phosphate reductoisomerase: IAU67_05340.
(3) 2-C-Methyl-D-erythritol 4-phosphate <=> 4-(Cytidine 5'-diphospho)-2-C-methyl-D-erythritol. 2-C-Methyl-D-erythritol 4-phosphate + CTP <=> 4-(Cytidine 5'-diphospho)-2-C-methyl-D-erythritol + Diphosphate (R05633, EC 2.7.7.60). Catalysed by 2-C-methyl-D-erythritol 4-phosphate cytidylyltransferase: IAU67_01610.
(4) 4-(Cytidine 5'-diphospho)-2-C-methyl-D-erythritol <=> 2-Phospho-4-(cytidine 5'-diphospho)-2-C-methyl-D-erythritol. 4-(Cytidine 5'-diphospho)-2-C-methyl-D-erythritol + ATP <=> 2-Phospho-4-(cytidine 5'-diphospho)-2-C-methyl-D-erythritol + ADP (R05634, EC 2.7.1.148). Catalysed by 4-diphosphocytidyl-2-C-methyl-D-erythritol kinase: IAU67_06920.
(5) 2-Phospho-4-(cytidine 5'-diphospho)-2-C-methyl-D-erythritol <=> 2-C-Methyl-D-erythritol 2,4-cyclodiphosphate. 2-Phospho-4-(cytidine 5'-diphospho)-2-C-methyl-D-erythritol <=> 2-C-Methyl-D-erythritol 2,4-cyclodiphosphate + CMP (R05637, EC 4.6.1.12). Catalysed by 2-C-methyl-D-erythritol 2,4-cyclodiphosphate synthase: IAU67_01615.
(6) 2-C-Methyl-D-erythritol 2,4-cyclodiphosphate <=> 1-Hydroxy-2-methyl-2-butenyl 4-diphosphate. 2-C-Methyl-D-erythritol 2,4-cyclodiphosphate + 2 Reduced ferredoxin <=> 1-Hydroxy-2-methyl-2-butenyl 4-diphosphate + H2O + 2 Oxidized ferredoxin (R08689, EC 1.17.7.1). Catalysed by (E)-4-hydroxy-3-methylbut-2-enyl-diphosphate synthase: ispG (IAU67_05330). Alternatively: 1-Hydroxy-2-methyl-2-butenyl 4-diphosphate + H2O + Oxidized flavodoxin <=> 2-C-Methyl-D-erythritol 2,4-cyclodiphosphate + Reduced flavodoxin (R10859, EC 1.17.7.3). Catalysed by (E)-4-hydroxy-3-methylbut-2-enyl-diphosphate synthase: ispG.
(7) 1-Hydroxy-2-methyl-2-butenyl 4-diphosphate <=> Isopentenyl diphosphate. 1-Hydroxy-2-methyl-2-butenyl 4-diphosphate + 2 Reduced ferredoxin + 2 H+ <=> Isopentenyl diphosphate + 2 Oxidized ferredoxin + H2O (R05884, EC 1.17.7.4). Catalysed by 4-hydroxy-3-methylbut-2-en-1-yl diphosphate reductase: IAU67_06480.
(8) Isopentenyl diphosphate <=> Dimethylallyl diphosphate (R01123, EC 5.3.3.2). Catalysed by isopentenyl-diphosphate Delta-isomerase: idi (IAU67_08240).

## Reaction sequence 10
(1) L-Glutamyl-tRNA(Glu) <=> (S)-4-Amino-5-oxopentanoate. L-Glutamyl-tRNA(Glu) + NADPH + H+ <=> (S)-4-Amino-5-oxopentanoate + tRNA(Glu) + NADP+ (R04109, EC 1.2.1.70). Catalysed by glutamyl-tRNA reductase: IAU67_08860.
(2) (S)-4-Amino-5-oxopentanoate <=> 5-Aminolevulinate. 5-Aminolevulinate <=> (S)-4-Amino-5-oxopentanoate (R02272, EC 5.4.3.8). Catalysed by glutamate-1-semialdehyde 2,1-aminomutase: hemL (IAU67_08800).
(3) 5-Aminolevulinate <=> Porphobilinogen. 2 5-Aminolevulinate <=> Porphobilinogen + 2 H2O (R00036, EC 4.2.1.24). Catalysed by porphobilinogen synthase: hemB (IAU67_08835).
(4) Porphobilinogen <=> Hydroxymethylbilane. 4 Porphobilinogen + H2O <=> Hydroxymethylbilane + 4 Ammonia (R00084, EC 2.5.1.61). Catalysed by hydroxymethylbilane synthase: hemC (IAU67_08855).
(5) Hydroxymethylbilane <=> Uroporphyrinogen III. Hydroxymethylbilane <=> Uroporphyrinogen III + H2O (R03165, EC 4.2.1.75). Catalysed by uroporphyrinogen-III synthase: IAU67_07145; uroporphyrinogen III methyltransferase / synthase: IAU67_08850.
(6) Uroporphyrinogen III <=> Coproporphyrinogen III. Uroporphyrinogen III <=> Coproporphyrinogen III + 4 CO2 (R03197, EC 4.1.1.37). Catalysed by uroporphyrinogen decarboxylase: hemE (IAU67_04920).
(7) Coproporphyrinogen III <=> Coproporphyrin III. Coproporphyrinogen III + 3 Oxygen <=> Coproporphyrin III + 3 Hydrogen peroxide (R04178, EC 1.3.3.15). Catalysed by protoporphyrinogen/coproporphyrinogen III oxidase: IAU67_04915.
(8) Coproporphyrin III <=> Fe-coproporphyrin III. Fe-coproporphyrin III + 2 H+ <=> Coproporphyrin III + Fe2+ (R11329, EC 4.99.1.9). Catalysed by protoporphyrin/coproporphyrin ferrochelatase: IAU67_09520.
(9) Fe-coproporphyrin III <=> Heme. Fe-coproporphyrin III + 2 Hydrogen peroxide <=> Heme + 2 CO2 + 4 H2O (R11522, EC 1.3.98.5). Catalysed by hydrogen peroxide-dependent heme synthase: IAU67_02505.

## Reaction sequence 11
(1) ADP <=> dADP. dADP + Thioredoxin disulfide + H2O <=> Thioredoxin + ADP (R02017, EC 1.17.4.1). Catalysed by ribonucleoside-diphosphate reductase alpha chain: nrdE (IAU67_02355); ribonucleoside-diphosphate reductase beta chain: nrdF (IAU67_02365).
(2) dADP <=> dATP. ATP + dADP <=> ADP + dATP (R01137, EC 2.7.4.6). Catalysed by nucleoside-diphosphate kinase: ndk (IAU67_02665).
(3) New starting compound: GDP <=> dGDP. dGDP + Thioredoxin disulfide + H2O <=> GDP + Thioredoxin (R02019, EC 1.17.4.1). Catalysed by ribonucleoside-diphosphate reductase alpha chain: nrdE; ribonucleoside-diphosphate reductase beta chain: nrdF.
(4) dGDP <=> dGTP. ATP + dGDP <=> ADP + dGTP (R01857, EC 2.7.4.6). Catalysed by nucleoside-diphosphate kinase: ndk.
(5) New starting compound: CDP <=> dCDP. dCDP + Thioredoxin disulfide + H2O <=> Thioredoxin + CDP (R02024, EC 1.17.4.1). Catalysed by ribonucleoside-diphosphate reductase alpha chain: nrdE; ribonucleoside-diphosphate reductase beta chain: nrdF.
(6) dCDP <=> dCTP. ATP + dCDP <=> ADP + dCTP (R02326, EC 2.7.4.6). Catalysed by nucleoside-diphosphate kinase: ndk.
(7) New starting compound: UDP <=> dUDP. dUDP + Thioredoxin disulfide + H2O <=> Thioredoxin + UDP (R02018, EC 1.17.4.1). Catalysed by ribonucleoside-diphosphate reductase alpha chain: nrdE; ribonucleoside-diphosphate reductase beta chain: nrdF.
(8) dUDP <=> dUTP. ATP + dUDP <=> ADP + dUTP (R02331, EC 2.7.4.6). Catalysed by nucleoside-diphosphate kinase: ndk.

## Reaction sequence 12
(1) UDP <=> dUDP. Reaction R02018 (nrdE, nrdF), as in step 7 of reaction sequence 11.
(2) dUDP <=> dUTP. Reaction R02331 (ndk), as in step 8 of reaction sequence 11.
(3) dUTP <=> dUMP. dUTP + H2O <=> dUMP + Diphosphate (R02100, EC 3.6.1.23). Catalysed by dUTP diphosphatase: dut (IAU67_04950).
(4) dUMP <=> dTMP. dUMP + 5,10-Methylenetetrahydrofolate <=> Dihydrofolate + dTMP (R02101, EC 2.1.1.45). Catalysed by thymidylate synthase: IAU67_02200. Alternatively: 5,10-Methylenetetrahydrofolate + dUMP + NADPH + H+ <=> Tetrahydrofolate + dTMP + NADP+ (R06613, EC 2.1.1.148). Catalysed by thymidylate synthase (FAD): IAU67_05175.
(5) dTMP <=> dTDP. ATP + dTMP <=> ADP + dTDP (R02094, EC 2.7.4.9). Catalysed by dTMP kinase: IAU67_07395.
(6) dTDP <=> dTTP. ATP + dTDP <=> ADP + dTTP (R02093, EC 2.7.4.6). Catalysed by nucleoside-diphosphate kinase: ndk.

## Reaction sequence 13
(1) D-Fructose 6-phosphate <=> D-Glucosamine 6-phosphate. L-Glutamine + D-Fructose 6-phosphate <=> L-Glutamate + D-Glucosamine 6-phosphate (R00768, EC 2.6.1.16). Catalysed by glutamine---fructose-6-phosphate transaminase (isomerizing): glmS (IAU67_07865).
(2) D-Glucosamine 6-phosphate <=> alpha-D-Glucosamine 1-phosphate. alpha-D-Glucosamine 1-phosphate <=> D-Glucosamine 6-phosphate (R02060, EC 5.4.2.10). Catalysed by phosphoglucosamine mutase: IAU67_07890.
(3) alpha-D-Glucosamine 1-phosphate <=> N-Acetyl-alpha-D-glucosamine 1-phosphate. Acetyl-CoA + alpha-D-Glucosamine 1-phosphate <=> CoA + N-Acetyl-alpha-D-glucosamine 1-phosphate (R05332, EC 2.3.1.157). Catalysed by bifunctional UDP-N-acetylglucosamine pyrophosphorylase / glucosamine-1-phosphate N-acetyltransferase: glmU (IAU67_06740).
(4) N-Acetyl-alpha-D-glucosamine 1-phosphate <=> UDP-N-acetyl-alpha-D-glucosamine. UTP + N-Acetyl-alpha-D-glucosamine 1-phosphate <=> Diphosphate + UDP-N-acetyl-alpha-D-glucosamine (R00416, EC 2.7.7.23). Catalysed by bifunctional UDP-N-acetylglucosamine pyrophosphorylase / glucosamine-1-phosphate N-acetyltransferase: glmU.
(5) UDP-N-acetyl-alpha-D-glucosamine <=> UDP-N-acetyl-3-(1-carboxyvinyl)-D-glucosamine. Phosphoenolpyruvate + UDP-N-acetyl-alpha-D-glucosamine <=> UDP-N-acetyl-3-(1-carboxyvinyl)-D-glucosamine + Orthophosphate (R00660, EC 2.5.1.7). Catalysed by UDP-N-acetylglucosamine 1-carboxyvinyltransferase: murA (IAU67_01955).
(6) UDP-N-acetyl-3-(1-carboxyvinyl)-D-glucosamine <=> UDP-N-acetylmuramate. UDP-N-acetylmuramate + NAD+ <=> UDP-N-acetyl-3-(1-carboxyvinyl)-D-glucosamine + NADH + H+ (R03191, EC 1.3.1.98). Catalysed by UDP-N-acetylmuramate dehydrogenase: IAU67_08960. Alternatively: UDP-N-acetylmuramate + NADP+ <=> UDP-N-acetyl-3-(1-carboxyvinyl)-D-glucosamine + NADPH + H+ (R03192, EC 1.3.1.98). Catalysed by UDP-N-acetylmuramate dehydrogenase: IAU67_08960.

## Reaction sequence 14
(1) Acetyl-CoA + Oxaloacetate <=> Citrate. Reaction R00351 (IAU67_02065), as in step 1 of reaction sequence 1.
(2) Citrate <=> cis-Aconitate. Reaction R01325 (acnA), as in step 2 of reaction sequence 1.
(3) cis-Aconitate <=> Isocitrate. Reaction R01900 (acnA), as in step 2 of reaction sequence 1.
(4) Isocitrate <=> Glyoxylate. Isocitrate <=> Succinate + Glyoxylate (R00479, EC 4.1.3.1). Catalysed by isocitrate/methylisocitrate lyase: aceA (IAU67_09145).

This pathway is Metabolic pathways - Corynebacterium zhongnanshanii.
KEGG pathway czo01100
Class: Pathway map
